One subsystem of iMM904 (hongzhonglu/Unified_Yeast_GEMs_Database), a genome-scale metabolic model of Saccharomyces cerevisiae S288C: 14 reactions and 6 genes.

1. 4 amino 5 hydroxymethyl 2 methylpyrimidine synthetase
   5 amino 1 5 phospho D ribosyl imidazole + 2 H => 4 Amino 5 hydroxymethyl 2 methylpyrimidine + Glycolaldehyde + Phosphate  (cytosol)

2. hydroxymethylpyrimidine kinase ATP, EC 2.7.1.49
   4 Amino 5 hydroxymethyl 2 methylpyrimidine + ATP => 4 Amino 2 methyl 5 phosphomethylpyrimidine + ADP + H  (cytosol)
   Genes: THI20 or THI21 or THI22

3. phosphomethylpyrimidine kinase, EC 2.7.4.7
   4 Amino 2 methyl 5 phosphomethylpyrimidine + ATP => 2 Methyl 4 amino 5 hydroxymethylpyrimidine diphosphate + ADP  (cytosol)
   Genes: THI20 or THI21

4. thiamine phosphate diphosphorylase, EC 2.5.1.3
   2 Methyl 4 amino 5 hydroxymethylpyrimidine diphosphate + 4 Methyl 5 2 phosphoethyl thiazole + H => Diphosphate + Thiamin monophosphate  (cytosol)
   Genes: THI6

5. thiamin phosphatase, EC 3.1.3.2
   H2O + Thiamin monophosphate => Phosphate + Thiamin  (cytosol)

6. thiamine diphosphokinase, EC 2.7.6.2
   ATP + Thiamin => AMP + H + Thiamine diphosphate  (cytosol)
   Genes: THI80

7. thiamine diphosphate kinase, EC 2.7.4.15
   ATP + Thiamine diphosphate => ADP + Thiamin triphosphate  (cytosol)
   Genes: THI80

8. thiamine phosphate kinase, EC 2.7.4.16
   ATP + Thiamin monophosphate <=> ADP + Thiamine diphosphate  (cytosol)

9. thiaminase, EC 3.5.99.2
   H2O + Thiamin => 4 Amino 5 hydroxymethyl 2 methylpyrimidine + 4 Methyl 5 2 hydroxyethyl thiazole + H  (cytosol)

10. hydroxyethylthiazole kinase, EC 2.7.1.50
   4 Methyl 5 2 hydroxyethyl thiazole + ATP => 4 Methyl 5 2 phosphoethyl thiazole + ADP + H  (cytosol)
   Genes: THI6

11. thiamin diphosphatase extracellular, EC 3.1.3.2
   2 H2O + Thiamine diphosphate => H + 2 Phosphate + Thiamin  (extra_organism)
   Genes: PHO3

12. thiamin phosphatase extracellular, EC 3.1.3.2
   H2O + Thiamin monophosphate => Phosphate + Thiamin  (extra_organism)
   Genes: PHO3

13. thiazole phosphate synthesis xylulose 5 phosphate yeast specific
   O Acetyl L homoserine + L Cysteine + Glycine + H + D Xylulose 5 phosphate => 4 Aminobutanoate + 4 Methyl 5 2 phosphoethyl thiazole + Acetate + CO2 + 3 H2O + Ammonium + Pyruvate  (cytosol)

14. thiazole phosphate synthesis ribose 5 phosphate yeast specifc
   O Acetyl L homoserine + L Cysteine + Glycine + H + alpha D Ribose 5 phosphate => 4 Aminobutanoate + 4 Methyl 5 2 phosphoethyl thiazole + Acetate + CO2 + 3 H2O + Ammonium + Pyruvate  (cytosol)

Subsystem: Thiamine Metabolism